One subsystem of 376_genome (pavan-kumar-s/community_modelling), a genome-scale metabolic model of an organism or community that the file does not name: 5 reactions and 2 genes.

1. murein D,D-carboxypeptidase (murein5p5p) (periplasm), EC 3.4.16.4
   H2O + two linked disacharide pentapeptide murein units (uncrosslinked, middle of chain) <=> D-Alanine + two linked disacharide pentapeptide and tetrapeptide murein units (uncrosslinked, middle of chain)  (cytosol)
   Genes: NODE_1_1435503_1437146 or NODE_3_158484_156181

2. murein D,D-carboxypeptidase (murein5px4p) (periplasm), EC 3.4.16.4
   D-Alanine + two disacharide linked murein units, tetrapeptide corsslinked tetrapeptide (A2pm->D-ala) (middle of chain) => H2O + two disacharide linked murein units, pentapeptide crosslinked tetrapeptide (A2pm->D-ala) (middle of chain)  (cytosol)
   Genes: NODE_1_1435503_1437146 or NODE_3_158484_156181

3. murein D,D-carboxypeptidase (murein5px4px4p) (periplasm), EC 3.4.16.4
   D-Alanine + three disacharide linked murein units (tetrapeptide crosslinked tetrapeptide (A2pm->D-ala) & tetrapeptide corsslinked tetrapeptide (A2pm->D-ala)) (middle of chain) => H2O + three disacharide linked murein units (pentapeptide crosslinked tetrapeptide (A2pm->D-ala) tetrapeptide corsslinked tetrapeptide (A2pm->D-ala)) (middle of chain)  (cytosol)
   Genes: NODE_1_1435503_1437146 or NODE_3_158484_156181

4. murein D,D-carboxypeptidase (murein5p4p) (periplasm), EC 3.4.16.4
   H2O + two linked disacharide pentapeptide and tetrapeptide murein units (uncrosslinked, middle of chain) <=> D-Alanine + two linked disacharide tetrapeptide murein units (uncrosslinked, middle of chain)  (cytosol)
   Genes: NODE_1_1435503_1437146 or NODE_3_158484_156181

5. murein D,D-carboxypeptidase (murein5p3p) (periplasm), EC 3.4.16.4
   H2O + two linked disacharide pentapeptide and tripeptide murein units (uncrosslinked, middle of chain) <=> D-Alanine + two linked disacharide tetrapeptide and tripeptide murein units (uncrosslinked, middle of chain)  (cytosol)
   Genes: NODE_1_1435503_1437146 or NODE_3_158484_156181

Genes: NODE_1_1435503_1437146, NODE_3_158484_156181

Subsystem: peptidoglycan maturation (meso-diaminopimelate containing)